One subsystem of Gut microbiome atlas model msp_0562, a genome-scale metabolic model of Enorma massiliensis (metagenomic species pangenome msp_0562): 3 reactions.
The model file names no subsystems; reactions are grouped by the subsystem or pathway that their identifiers have in BiGG, VMH, KEGG or MetaCyc, so a group may be only a fragment of its pathway.

- NADPH + O2 + 2 H+ + 4-Hydroxybenzoate → H2O + NADP + CO2 + Quinol in the cytosol. 4-hydroxybenzoate,NADPH:oxygen oxidoreductase (1-hydroxylating, (EC 1.14.13.64), no gene assigned.
- H+ + Glutaconyl-1-CoA → CO2 + Crotonyl-CoA in the cytosol. Glutaconyl-1-CoA carboxy-lyase (EC 4.1.1.70), no gene assigned.
- H+ + 4-Carboxymuconolactone ⇌ CO2 + 3-oxoadipate-enol-lactone in the cytosol. 4-Carboxymuconolactone carboxy-lyase (EC 4.1.1.44), no gene assigned.

Subsystem: Benzoate degradation